Pathway: Fatty acid degradation - Mesorhizobium ciceri CC1192
KEGG pathway mcic00071
Organism: Mesorhizobium ciceri CC1192 (Prokaryotes > Bacteria > Alphaproteobacteria > Mesorhizobium)
Derived from the reference map by orthology, which does not show that the pathway is active here.
Class: Metabolism > Lipid metabolism

beta-Oxidation (module M00087, partly present)
Step 1: Palmitoyl-CoA => trans-Hexadec-2-enoyl-CoA. Palmitoyl-CoA + FAD <=> trans-Hexadec-2-enoyl-CoA + FADH2 (R01279, EC 1.3.8.7, 1.3.8.8). Catalysed by acyl-CoA dehydrogenase: A4R28_26240, A4R28_27845, A4R28_17530; long-chain-acyl-CoA dehydrogenase: A4R28_28570.
Step 2: trans-Hexadec-2-enoyl-CoA <=> (S)-3-Hydroxyhexadecanoyl-CoA. (S)-3-Hydroxyhexadecanoyl-CoA <=> trans-Hexadec-2-enoyl-CoA + H2O (R04738, EC 4.2.1.17). Catalysed by enoyl-CoA hydratase: A4R28_28395; 3-hydroxyacyl-CoA dehydrogenase / enoyl-CoA hydratase / 3-hydroxybutyryl-CoA epimerase: A4R28_28580.
Step 3: (S)-3-Hydroxyhexadecanoyl-CoA <=> 3-Oxopalmitoyl-CoA. (S)-3-Hydroxyhexadecanoyl-CoA + NAD+ <=> 3-Oxopalmitoyl-CoA + NADH + H+ (R04737, EC 1.1.1.35). Catalysed by 3-hydroxyacyl-CoA dehydrogenase / enoyl-CoA hydratase / 3-hydroxybutyryl-CoA epimerase: A4R28_28580; 3-hydroxyacyl-CoA dehydrogenase: A4R28_23065.
Step 4: 3-Oxopalmitoyl-CoA <=> Tetradecanoyl-CoA + Acetyl-CoA. Reaction R03991. No gene is listed for this step.
Step 5: Tetradecanoyl-CoA => trans-Tetradec-2-enoyl-CoA. Tetradecanoyl-CoA + FAD <=> trans-Tetradec-2-enoyl-CoA + FADH2 (R03990, EC 1.3.8.7, 1.3.8.8). Catalysed by acyl-CoA dehydrogenase: A4R28_26240, A4R28_27845, A4R28_17530; long-chain-acyl-CoA dehydrogenase: A4R28_28570.
Step 6: trans-Tetradec-2-enoyl-CoA <=> (S)-3-Hydroxytetradecanoyl-CoA. (S)-3-Hydroxytetradecanoyl-CoA <=> trans-Tetradec-2-enoyl-CoA + H2O (R04740, EC 4.2.1.17). Catalysed by enoyl-CoA hydratase: A4R28_28395; 3-hydroxyacyl-CoA dehydrogenase / enoyl-CoA hydratase / 3-hydroxybutyryl-CoA epimerase: A4R28_28580.
Step 7: (S)-3-Hydroxytetradecanoyl-CoA <=> 3-Oxotetradecanoyl-CoA. (S)-3-Hydroxytetradecanoyl-CoA + NAD+ <=> 3-Oxotetradecanoyl-CoA + NADH (R04739, EC 1.1.1.35). Catalysed by 3-hydroxyacyl-CoA dehydrogenase / enoyl-CoA hydratase / 3-hydroxybutyryl-CoA epimerase: A4R28_28580; 3-hydroxyacyl-CoA dehydrogenase: A4R28_23065.
Step 8: 3-Oxotetradecanoyl-CoA <=> Lauroyl-CoA + Acetyl-CoA. Reaction R03858. No gene is listed for this step.
Step 9: Lauroyl-CoA => 2-trans-Dodecenoyl-CoA. Lauroyl-CoA + FAD <=> 2-trans-Dodecenoyl-CoA + FADH2 (R03857, EC 1.3.8.7, 1.3.8.8). Catalysed by acyl-CoA dehydrogenase: A4R28_26240, A4R28_27845, A4R28_17530; long-chain-acyl-CoA dehydrogenase: A4R28_28570.
Step 10: 2-trans-Dodecenoyl-CoA <=> (S)-3-Hydroxydodecanoyl-CoA. (S)-3-Hydroxydodecanoyl-CoA <=> 2-trans-Dodecenoyl-CoA + H2O (R04170, EC 4.2.1.17). Catalysed by enoyl-CoA hydratase: A4R28_28395; 3-hydroxyacyl-CoA dehydrogenase / enoyl-CoA hydratase / 3-hydroxybutyryl-CoA epimerase: A4R28_28580.
Step 11: (S)-3-Hydroxydodecanoyl-CoA <=> 3-Oxododecanoyl-CoA. (S)-3-Hydroxydodecanoyl-CoA + NAD+ <=> 3-Oxododecanoyl-CoA + NADH + H+ (R04741, EC 1.1.1.35). Catalysed by 3-hydroxyacyl-CoA dehydrogenase / enoyl-CoA hydratase / 3-hydroxybutyryl-CoA epimerase: A4R28_28580; 3-hydroxyacyl-CoA dehydrogenase: A4R28_23065.
Step 12: 3-Oxododecanoyl-CoA <=> Decanoyl-CoA + Acetyl-CoA. Reaction R04742. No gene is listed for this step.
Step 13: Decanoyl-CoA => trans-Dec-2-enoyl-CoA. Decanoyl-CoA + FAD <=> trans-Dec-2-enoyl-CoA + FADH2 (R04754, EC 1.3.8.7, 1.3.8.8). Catalysed by acyl-CoA dehydrogenase: A4R28_26240, A4R28_27845, A4R28_17530; long-chain-acyl-CoA dehydrogenase: A4R28_28570.
Step 14: trans-Dec-2-enoyl-CoA <=> (S)-Hydroxydecanoyl-CoA. (S)-Hydroxydecanoyl-CoA <=> trans-Dec-2-enoyl-CoA + H2O (R04744, EC 4.2.1.17). Catalysed by enoyl-CoA hydratase: A4R28_28395; 3-hydroxyacyl-CoA dehydrogenase / enoyl-CoA hydratase / 3-hydroxybutyryl-CoA epimerase: A4R28_28580.
Step 15: (S)-Hydroxydecanoyl-CoA <=> 3-Oxodecanoyl-CoA. (S)-Hydroxydecanoyl-CoA + NAD+ <=> 3-Oxodecanoyl-CoA + NADH + H+ (R04743, EC 1.1.1.35). Catalysed by 3-hydroxyacyl-CoA dehydrogenase: A4R28_23065.
Step 16: 3-Oxodecanoyl-CoA <=> Octanoyl-CoA + Acetyl-CoA. Reaction R03778. No gene is listed for this step.
Step 17: Octanoyl-CoA => trans-Oct-2-enoyl-CoA. Octanoyl-CoA + FAD <=> trans-Oct-2-enoyl-CoA + FADH2 (R03777, EC 1.3.8.7, 1.3.8.8). Catalysed by acyl-CoA dehydrogenase: A4R28_26240, A4R28_27845, A4R28_17530; long-chain-acyl-CoA dehydrogenase: A4R28_28570.
Step 18: trans-Oct-2-enoyl-CoA <=> (S)-3-Hydroxyoctanoyl-CoA. (S)-3-Hydroxyoctanoyl-CoA <=> trans-Oct-2-enoyl-CoA + H2O (R04746, EC 4.2.1.17). Catalysed by enoyl-CoA hydratase: A4R28_28395; 3-hydroxyacyl-CoA dehydrogenase / enoyl-CoA hydratase / 3-hydroxybutyryl-CoA epimerase: A4R28_28580.
Step 19: (S)-3-Hydroxyoctanoyl-CoA <=> 3-Oxooctanoyl-CoA. (S)-3-Hydroxyoctanoyl-CoA + NAD+ <=> 3-Oxooctanoyl-CoA + NADH + H+ (R04745, EC 1.1.1.35). Catalysed by 3-hydroxyacyl-CoA dehydrogenase / enoyl-CoA hydratase / 3-hydroxybutyryl-CoA epimerase: A4R28_28580; 3-hydroxyacyl-CoA dehydrogenase: A4R28_23065.
Step 20: 3-Oxooctanoyl-CoA <=> Hexanoyl-CoA + Acetyl-CoA. Reaction R04747. No gene is listed for this step.
Step 21: Hexanoyl-CoA => trans-Hex-2-enoyl-CoA. Hexanoyl-CoA + FAD <=> trans-Hex-2-enoyl-CoA + FADH2 (R04751, EC 1.3.8.7, 1.3.8.8). Catalysed by acyl-CoA dehydrogenase: A4R28_26240, A4R28_27845, A4R28_17530; long-chain-acyl-CoA dehydrogenase: A4R28_28570.
Step 22: trans-Hex-2-enoyl-CoA <=> (S)-Hydroxyhexanoyl-CoA. (S)-Hydroxyhexanoyl-CoA <=> trans-Hex-2-enoyl-CoA + H2O (R04749, EC 4.2.1.17). Catalysed by enoyl-CoA hydratase: A4R28_28395; 3-hydroxyacyl-CoA dehydrogenase / enoyl-CoA hydratase / 3-hydroxybutyryl-CoA epimerase: A4R28_28580.
Step 23: (S)-Hydroxyhexanoyl-CoA <=> 3-Oxohexanoyl-CoA. (S)-Hydroxyhexanoyl-CoA + NAD+ <=> 3-Oxohexanoyl-CoA + NADH + H+ (R04748, EC 1.1.1.35). Catalysed by 3-hydroxyacyl-CoA dehydrogenase / enoyl-CoA hydratase / 3-hydroxybutyryl-CoA epimerase: A4R28_28580; 3-hydroxyacyl-CoA dehydrogenase: A4R28_23065.
Step 24: 3-Oxohexanoyl-CoA <=> Butanoyl-CoA + Acetyl-CoA. Acetyl-CoA + Butanoyl-CoA <=> CoA + 3-Oxohexanoyl-CoA (R01177, EC 2.3.1.9). Catalysed by acetyl-CoA C-acetyltransferase: A4R28_28575, A4R28_02485, A4R28_20025.
Step 25: Butanoyl-CoA => Crotonoyl-CoA. Butanoyl-CoA + FAD <=> FADH2 + Crotonoyl-CoA (R01175, EC 1.3.8.7). Catalysed by acyl-CoA dehydrogenase: A4R28_26240, A4R28_27845, A4R28_17530.
Step 26: Crotonoyl-CoA <=> (S)-3-Hydroxybutanoyl-CoA. (S)-3-Hydroxybutanoyl-CoA <=> Crotonoyl-CoA + H2O (R03026, EC 4.2.1.17). Catalysed by enoyl-CoA hydratase: A4R28_28395; 3-hydroxyacyl-CoA dehydrogenase / enoyl-CoA hydratase / 3-hydroxybutyryl-CoA epimerase: A4R28_28580.
Step 27: (S)-3-Hydroxybutanoyl-CoA <=> Acetoacetyl-CoA. (S)-3-Hydroxybutanoyl-CoA + NAD+ <=> Acetoacetyl-CoA + NADH + H+ (R01975, EC 1.1.1.35). Catalysed by 3-hydroxyacyl-CoA dehydrogenase / enoyl-CoA hydratase / 3-hydroxybutyryl-CoA epimerase: A4R28_28580; 3-hydroxyacyl-CoA dehydrogenase: A4R28_23065.
Step 28: Acetoacetyl-CoA <=> Acetyl-CoA. 2 Acetyl-CoA <=> CoA + Acetoacetyl-CoA (R00238, EC 2.3.1.9). Catalysed by acetyl-CoA C-acetyltransferase: A4R28_28575, A4R28_02485, A4R28_20025.

Further reactions
Hexadecanoic acid <=> Palmitoyl-CoA. ATP + Hexadecanoic acid + CoA <=> AMP + Palmitoyl-CoA + Diphosphate (R01280, EC 6.2.1.3). Catalysed by long-chain-fatty-acid---CoA ligase: A4R28_27775, A4R28_30465.
(S)-3-Hydroxybutanoyl-CoA <=> (R)-3-Hydroxybutanoyl-CoA (R03276, EC 5.1.2.3). Catalysed by 3-hydroxyacyl-CoA dehydrogenase / enoyl-CoA hydratase / 3-hydroxybutyryl-CoA epimerase: A4R28_28580.
Acyl-carrier protein + Long-chain fatty acid <=> Long-chain acyl-[acyl-carrier protein]. ATP + Long-chain fatty acid + Acyl-carrier protein <=> AMP + Diphosphate + Long-chain acyl-[acyl-carrier protein] (R01406, EC 6.2.1.20). Catalysed by acyl-[acyl-carrier-protein]-phospholipid O-acyltransferase / long-chain-fatty-acid--[acyl-carrier-protein] ligase: A4R28_03185.
Glutaryl-CoA => Crotonoyl-CoA. Glutaryl-CoA + FAD <=> FADH2 + Crotonoyl-CoA + CO2 (R02487, EC 1.3.8.6). Catalysed by glutaryl-CoA dehydrogenase: A4R28_16760.
Primary alcohol <=> Aldehyde. Primary alcohol + NAD+ <=> Aldehyde + NADH + H+ (R00623, EC 1.1.1.1). Catalysed by alcohol dehydrogenase: A4R28_09470; S-(hydroxymethyl)glutathione dehydrogenase / alcohol dehydrogenase: A4R28_06210, A4R28_16375.
Aldehyde <=> Fatty acid. Aldehyde + NAD+ + H2O <=> Fatty acid + NADH + H+ (R00631, EC 1.2.1.3). Catalysed by aldehyde dehydrogenase (NAD+): A4R28_30780, A4R28_00140, A4R28_13975, A4R28_24900.
Oxidized rubredoxin => Reduced rubredoxin. 2 Reduced rubredoxin + NAD+ + H+ <=> 2 Oxidized rubredoxin + NADH (R02000, EC 1.18.1.3). Catalysed by 3-phenylpropionate/trans-cinnamate dioxygenase ferredoxin reductase component: A4R28_25930, A4R28_28180.

Modules complete in this genome
beta-Oxidation, acyl-CoA synthesis (M00086)
